One subsystem of Lactobacillus reuteri strain 105d (Tjmoutinho/Lactobacillus), a genome-scale metabolic model of Limosilactobacillus reuteri: 11 reactions and 15 genes.
The model file names no subsystems; reactions are grouped by the subsystem or pathway that their identifiers have in BiGG, VMH, KEGG or MetaCyc, so a group may be only a fragment of its pathway.

reaction | equation | compartment | EC | gene rule | PMID
ATP:D-ribulose 5-phosphotransferase | ATP + D-Ribulose <=> ADP + H+ + D-Ribulose5-phosphate | cytosol | 2.7.1.16, 2.7.1.47 | 1598_._343_._peg_._1395 or 1598_._343_._peg_._737 | -
D-xylose aldose-ketose-isomerase | Xylose <=> D-Lyxulose | cytosol | 5.3.1.5 | 1598_._343_._peg_._1447 or 1598_._343_._peg_._1457 | -
ATP:D-xylulose 5-phosphotransferase | ATP + D-Lyxulose <=> ADP + H+ + D-Xylulose5-phosphate | cytosol | 2.7.1.17 | 1598_._343_._peg_._1446 | -
L-ribulose-5-phosphate 4-epimerase | L-ribulose-5-phosphate <=> D-Xylulose5-phosphate | cytosol | 5.1.3.4 | 1598_._343_._peg_._1394 | -
UTP:alpha-D-glucose-1-phosphate uridylyltransferase | UTP + Glucose-1-phosphate <=> PPi + UDP-glucose | cytosol | 2.7.7.9 | 1598_._343_._peg_._1345 | -
UDP-glucose:NAD+ 6-oxidoreductase | H2O + 2 NAD + UDP-glucose <=> 2 NADH + 3 H+ + UDPglucuronate | cytosol | 1.1.1.22 | 1598_._343_._peg_._1369 | -
L-Arabitol:NADP+ 1-oxidoreductase | NADP + L-Lyxitol <=> NADPH + H+ + L-Arabinose | cytosol | 1.1.1.21 | 1598_._343_._peg_._1143 or 1598_._343_._peg_._1391 or 1598_._343_._peg_._2075 or 1598_._343_._peg_._226 | -
L-Arabinose aldose-ketose-isomerase | L-Arabinose <=> L-Ribulose | cytosol | 5.3.1.4 | 1598_._343_._peg_._1393 | -
ATP:L-ribulose 5-phosphotransferase | ATP + L-Ribulose <=> ADP + H+ + L-ribulose-5-phosphate | cytosol | 2.7.1.16 | 1598_._343_._peg_._1395 | -
L-ribulose-5-phosphate 3-epimerase | L-ribulose-5-phosphate <=> L-Xylulose 5-phosphate | cytosol | 5.-.-.-, 5.1.3.1, 5.1.3.22 | 1598_._343_._peg_._75 | -
L-xylulose 1-phosphate glycolaldehyde-lyase (glycerone-phosphate-forming) | L-Xylulose 1-phosphate <=> Glycerone-phosphate + Glycolaldehyde | cytosol | 4.1.2.19 | 1598_._343_._peg_._266 | -

Genes: 1598_._343_._peg_._1369, 1598_._343_._peg_._1446, 1598_._343_._peg_._1394, 1598_._343_._peg_._1395, 1598_._343_._peg_._737, 1598_._343_._peg_._1393, 1598_._343_._peg_._1447, 1598_._343_._peg_._1457, 1598_._343_._peg_._1345, 1598_._343_._peg_._75, 1598_._343_._peg_._1143, 1598_._343_._peg_._1391, 1598_._343_._peg_._2075, 1598_._343_._peg_._226, 1598_._343_._peg_._266

Subsystem: Pentose and glucuronate interconversions